Lysine metabolism in Homo sapiens
Subsystem of blankName (saracardoso/Metabolic_Models), a genome-scale metabolic model of Homo sapiens. It holds 37 reactions and 46 genes.

reaction | equation | compartment | EC | gene rule | PMID
MAR04239 | 2-oxoadipate + CoA + NAD+ -> CO2 + glutaryl-CoA + NADH | mitochondria | 1.2.4.2 | DLD and OGDH and DLST | 10676873 Closed in the default model.
MAR11513: Acyl Coenzyme A Dehydrogenase for Glutaryl Coenzyme A, Forming Trans-Delta-2-Glutaryl Coenzyme A | FAD + glutaryl-CoA -> FADH2 + Trans-Delta-2-Glutaryl Coenzyme A | mitochondria | - | - | 16573641, 18348873, 16111821
MAR11514: Acyl Coenzyme A Dehydrogenase for Glutaryl Coenzyme A, Forming 3-Hydroxy-Glutaryl Coenzyme A | H2O + Trans-Delta-2-Glutaryl Coenzyme A -> 3-Hydroxy-Glutaryl Coenzyme A | mitochondria | - | - | 16573641, 18348873, 16111821
MAR11515: Formation of 3-Hydroxy-Glutarate | H2O + 3-Hydroxy-Glutaryl Coenzyme A -> CoA + H+ + 3-Hydroxy-Glutarate | mitochondria | - | - | 16573641, 18348873, 16111821
MAR11520: Formation of Glutaconyl Coenzyme A | FAD + glutaryl-CoA -> FADH2 + Glutaconyl Coenzyme A | mitochondria | - | - | 16573641, 18348873, 16111821, 15922108 Closed in the default model.
MAR11521: Formation of Glutaconic Acid | H2O + Glutaconyl Coenzyme A -> CoA + H+ + Glutaconate | mitochondria | - | - | 16573641, 18348873, 16111821, 15922108 Closed in the default model.
MAR04596 | 2-oxoadipate + glutamate -> AKG + L-2-aminoadipate | cytosol | 2.6.1.39 | AADAT | 8087205 Closed in the default model.
MAR06979 | AKG + N6,N6,N6-trimethyl-L-lysine + O2 -> 3-hydroxy-N6,N6,N6-trimethyl-L-lysine + CO2 + succinate | cytosol | 1.14.11.8 | TMLHE | -
MAR06980 | 3-hydroxy-N6,N6,N6-trimethyl-L-lysine + H+ -> 4-trimethylammoniobutanal + glycine | cytosol | 2.1.2.1 | SHMT2 | -
MAR06981 | 4-trimethylammoniobutanal + H2O + NAD+ -> gamma-butyrobetaine + 2 H+ + NADH | cytosol | 1.2.1.47 | ALDH9A1 | -
MAR06982 | AKG + gamma-butyrobetaine + O2 -> CO2 + L-carnitine + succinate | cytosol | 1.4.11.1 | BBOX1 | - Closed in the default model.
MAR04599 | 2-oxoadipate + H+ + lipoamide -> CO2 + S-glutaryldihydrolipoamide | mitochondria | 1.2.4.2 | OGDH or DHTKD1 or OGDHL | 10676873
MAR06415 | CoA + S-glutaryldihydrolipoamide -> dihydrolipoamide + glutaryl-CoA | mitochondria | 2.3.1.61 | DLST | 9620315
MAR04740 | 1-piperideine-6-carboxylate + H+ + H2O -> 2-aminoadipate 6-semialdehyde | cytosol | 1.14.17.1 | - | 3443096, 3443096, 7759508, 7759508, 9763470, 3443096, 7759508, 3443096, 9763470, 7759508, 3443096, 9763470, 7759508, 9763470, 3443096, 9763470, 7759508, 3443096, 3443096, 9763470, 7759508, 9763470, 7759508, 3443096, 9763470, 7759508, 3443096, 9763470, 7759508, 9763470 Closed in the default model.
MAR04737 | 2-aminoadipate 6-semialdehyde + H2O + NAD+ -> 2 H+ + L-2-aminoadipate + NADH | cytosol | 1.2.1.31 | ALDH7A1 | 2160277
MAR08017 | H2O + lysine + O2 -> 6-amino-2-oxohexanoate + H+ + H2O2 + NH3 | peroxisome | - | - | -
MAR08018 | 6-amino-2-oxohexanoate -> delta1-piperideine-2-carboxylate + H2O | peroxisome | - | - | -
MAR08019 | delta1-piperideine-2-carboxylate + H+ + NADH -> L-pipecolate + NAD+ | peroxisome | - | - | -
MAR08021 | L-pipecolate + O2 -> 1-piperideine-6-carboxylate + H+ + H2O2 | peroxisome | 1.5.3.1, 1.5.3.7 | PIPOX | - Closed in the default model.
MAR08025 | [protein]-L-lysine + SAM -> H+ + histone-N6-methyl-L-lysine + SAH | nucleus | 2.1.1.43 | (KMT2C and KMT2B) or (KMT2C and KMT2D) or KMT2E or SETD1A or SUV39H1 or DOT1L or EZH2 or EZH1 or NSD2 or KMT5B or ASH1L or KMT2A or KMT5C or SETDB2 or SETD1B or SETDB1 or SETD7 or NSD3 or SUV39H2 or NSD1 or SETMAR or EHMT1 or SETD2 or KMT5A or EHMT2 | -
MAR08026 | histone-N6-methyl-L-lysine + SAM -> [protein]-N6,N6-dimethyl-L-lysine + H+ + SAH | nucleus | 2.1.1.43 | (KMT2C and KMT2B) or (KMT2C and KMT2D) or KMT2E or SETD1A or SUV39H1 or DOT1L or EZH2 or EZH1 or NSD2 or KMT5B or ASH1L or KMT2A or KMT5C or SETDB2 or SETD1B or SETDB1 or SETD7 or NSD3 or SUV39H2 or NSD1 or SETMAR or EHMT1 or SETD2 or KMT5A or EHMT2 | -
MAR08027 | [protein]-N6,N6-dimethyl-L-lysine + SAM -> [protein]-N6,N6,N6-trimethyl-L-lysine + H+ + SAH | nucleus | 2.1.1.43 | (KMT2C and KMT2B) or (KMT2C and KMT2D) or KMT2E or SETD1A or SUV39H1 or DOT1L or EZH2 or EZH1 or NSD2 or KMT5B or ASH1L or KMT2A or KMT5C or SETDB2 or SETD1B or SETDB1 or SETD7 or NSD3 or SUV39H2 or NSD1 or SETMAR or EHMT1 or SETD2 or KMT5A or EHMT2 | -
MAR08029 | [protein]-N6,N6,N6-trimethyl-L-lysine + H2O -> H+ + N6,N6,N6-trimethyl-L-lysine + [protein] | endoplasmic reticulum | 3.4.21.89, 3.4.-.- | SPCS1 and SPCS2 and SPCS3 and SEC11A and SEC11C | -
MAR09935: Hydroxylation of 2-Oxoadipate | 2-oxoadipate + H+ + NADH -> NAD+ + 2-Hydroxyadipic Acid | cytosol | 1.1.1.172 | - | 21962087 Closed in the default model.
MAR09952: Hydrolysis of Acetyl-Lysine | H2O + Acetyl-L-Lysine -> acetate + lysine | cytosol | 3.5.1.17 | - | 21962087 Closed in the default model.
MAR06974 | [protein] + lysine -> [protein]-L-lysine + H2O | cytosol | - | - | -
MAR06975 | [protein]-L-lysine + SAM -> [protein]-N6-methyl-L-lysine + H+ + SAH | cytosol | 2.1.1.43 | (KMT2C and KMT2B) or (KMT2C and KMT2D) or KMT2E or SETD1A or SUV39H1 or DOT1L or NSD2 or KMT5B or ASH1L or KMT2A or KMT5C or SETDB2 or SETD1B or SETDB1 or SETD7 or NSD3 or SUV39H2 or NSD1 or SETMAR or EHMT1 or SETD2 or KMT5A or SMYD3 or EHMT2 | -
MAR06976 | [protein]-N6-methyl-L-lysine + SAM -> [protein]-N6,N6-dimethyl-L-lysine + H+ + SAH | cytosol | 2.1.1.43 | (KMT2C and KMT2B) or (KMT2C and KMT2D) or KMT2E or SETD1A or SUV39H1 or DOT1L or NSD2 or KMT5B or ASH1L or KMT2A or KMT5C or SETDB2 or SETD1B or SETDB1 or SETD7 or NSD3 or SUV39H2 or NSD1 or SETMAR or EHMT1 or SETD2 or KMT5A or SMYD3 or EHMT2 | -
MAR06977 | [protein]-N6,N6-dimethyl-L-lysine + SAM -> [protein]-N6,N6,N6-trimethyl-L-lysine + H+ + SAH | cytosol | 2.1.1.43 | (KMT2C and KMT2B) or (KMT2C and KMT2D) or KMT2E or SETD1A or SUV39H1 or DOT1L or NSD2 or KMT5B or ASH1L or KMT2A or KMT5C or SETDB2 or SETD1B or SETDB1 or SETD7 or NSD3 or SUV39H2 or NSD1 or SETMAR or EHMT1 or SETD2 or KMT5A or SMYD3 or EHMT2 | -
MAR06978 | [protein]-N6,N6,N6-trimethyl-L-lysine + H2O -> [protein] + H+ + N6,N6,N6-trimethyl-L-lysine | cytosol | 3.4.21.89, 3.4.-.- | SPCS1 and SPCS2 and SPCS3 and SEC11A and SEC11C | -
MAR09940: Formation of Homocitrulline | carbamoyl-phosphate + lysine <-> H+ + Pi + Homocitrulline | cytosol | 2.1.3.8 | - | 21962087
MAR10358: Acetylation of Lysine | acetyl-CoA + lysine -> CoA + H+ + Acetyl-L-Lysine | mitochondria | - | - | 21962087 Closed in the default model.
MAR04288 | AKG + H+ + lysine + NADPH -> H2O + NADP+ + saccharopine | mitochondria | 1.5.1.8 | AASS | -
MAR04667 | H2O + NAD+ + saccharopine -> 2-aminoadipate 6-semialdehyde + glutamate + H+ + NADH | mitochondria | 1.5.1.9 | AASS or SCCPDH | 235294, 4774398
MAR04739 | 2-aminoadipate 6-semialdehyde + H2O + NAD+ -> 2 H+ + L-2-aminoadipate + NADH | mitochondria | 1.2.1.31 | ALDH7A1 | -
MAR04597 | 2-oxoadipate + glutamate <-> AKG + L-2-aminoadipate | mitochondria | 2.6.1.39 | AADAT | 8087205
MAR04668 | H2O + NADP+ + saccharopine -> 2-aminoadipate 6-semialdehyde + glutamate + H+ + NADPH | mitochondria | 1.5.1.10 | AASS | 2117549